Pathway: Biosynthesis of various plant secondary metabolites - Thalassospira sp. B30-1
KEGG pathway thad00999
Organism: Thalassospira sp. B30-1 (Prokaryotes > Bacteria > Alphaproteobacteria > Thalassospira)
Derived from the reference map by orthology, which does not show that the pathway is active here.
Only part of this genome's gene assignments is listed here.
Class: Metabolism > Biosynthesis of other secondary metabolites

Reactions:
  cis-beta-D-Glucosyl-2-hydroxycinnamate => cis-2-Hydroxycinnamate. cis-beta-D-Glucosyl-2-hydroxycinnamate + H2O <=> cis-2-Hydroxycinnamate + D-Glucose (R04998, EC 3.2.1.21). Catalysed by beta-glucosidase: IT971_21735.
